Pyrimidine metabolism in Leptospira interrogans serovar Icterohaemorrhagiae
Subsystem of 90062.4 (emmamglass/PATHGENN), a genome-scale metabolic model of Leptospira interrogans serovar Icterohaemorrhagiae. It holds 64 reactions and 37 genes.
The model file names no subsystems; reactions are grouped by the subsystem or pathway that their identifiers have in BiGG, VMH, KEGG or MetaCyc, so a group may be only a fragment of its pathway.
Gene identifiers with a prefix, such as bih:BIP78_1315, appear to be sequence matches in KEGG and can belong to other species.

- UppppU + H2O -> UTP + UMP + H+ in the cytosol. P1,P4-Bis(5'-Uridyl)-Tetraphosphate Uridylohydrolase (EC 3.6.1.17), encoded by bih:BIP78_1315.
- H2O + UTP -> PPi + 2 H+ + UMP in the cytosol. Uridine triphosphate pyrophosphohydrolase (EC 3.6.1.19, 3.6.1.8), encoded by pdag:4362423_01603.
- ATP + H+ + UMP <-> ADP + UDP in the cytosol. Ump Kinase (EC 2.7.4.14, 2.7.4.22, 2.7.4.4), encoded by lil:LA_3296 or lil:LA_1259.
- H2O + UMP -> Phosphate + Uridine in the cytosol. Rxnqt-4150 (EC 3.1.3.5), encoded by lil:LA_3874 or pib:BBD41_29180.
- Uridine + Phosphate <-> Uracil + Ribose 1-phosphate in the cytosol. Uridine:Phosphate Alpha-D-Ribosyltransferase (EC 2.4.2.2, 2.4.2.3), encoded by lil:LA_0973.
- Uracil + PRPP -> PPi + H+ + UMP in the cytosol. UMP diphosphorylase (EC 2.4.2.9), encoded by lis:LIL_50067.
- ITP + Uridine <-> H+ + IDP + UMP in the cytosol. ITP:uridine 5'-phosphotransferase (EC 2.7.1.48), encoded by tpx:Turpa_2698.
- ITP + Cytidine <-> CMP + H+ + IDP in the cytosol. ITP:cytidine 5'-phosphotransferase (EC 2.7.1.48), encoded by tpx:Turpa_2698.
- Uridine + dUTP <-> H+ + UMP + dUDP in the cytosol. dUTP:uridine 5'-phosphotransferase (EC 2.7.1.48), encoded by tpx:Turpa_2698.
- dGTP + Uridine <-> H+ + UMP + dGDP in the cytosol. dGTP:uridine 5'-phosphotransferase (EC 2.7.1.48), encoded by tpx:Turpa_2698.
- GTP + Uridine <-> GDP + H+ + UMP in the cytosol. GTP:uridine 5'-phosphotransferase (EC 2.7.1.48), encoded by tpx:Turpa_2698.
- UTP + Uridine <-> UDP + H+ + UMP in the cytosol. UTP:uridine 5'-phosphotransferase (EC 2.7.1.48), encoded by tpx:Turpa_2698.
- Uridine + dCTP <-> H+ + UMP + dCDP in the cytosol. dCTP:uridine 5'-phosphotransferase (EC 2.7.1.48), encoded by tpx:Turpa_2698.
- Uridine + TTP <-> H+ + UMP + dTDP in the cytosol. dTTP:uridine 5'-phosphotransferase (EC 2.7.1.48), encoded by tpx:Turpa_2698.
- ATP + Uridine <-> ADP + H+ + UMP in the cytosol. ATP:uridine 5'-phosphotransferase (EC 2.7.1.48), encoded by tpx:Turpa_2698.
- dATP + Uridine <-> H+ + UMP + dADP in the cytosol. dATP:uridine 5'-phosphotransferase (EC 2.7.1.48), encoded by tpx:Turpa_2698.
- dATP + Cytidine <-> CMP + H+ + dADP in the cytosol. dATP:cytidine 5'-phosphotransferase (EC 2.7.1.48), encoded by tpx:Turpa_2698.
- dTDP + ATP <-> ADP + TTP in the cytosol. Dtdp Phosphotransferase (EC 2.7.4.6), encoded by lil:LA_4168.
- TTP + Cytidine <-> CMP + H+ + dTDP in the cytosol. dTTP:cytidine 5'-phosphotransferase (EC 2.7.1.48), encoded by tpx:Turpa_2698.
- ATP + H+ + dTMP <-> ADP + dTDP in the cytosol. Thymidylate Kinase (EC 2.7.4.12, 2.7.4.13, 2.7.4.9), encoded by lil:LA_0806.
- CDP + trdrd <-> dCDP + H2O + trdox in the cytosol. 2'-Deoxycytidine diphosphate:oxidized-thioredoxin 2'-oxidoreductase (EC 1.17.4.1), encoded by lie:LIF_A1928.
- dCMP + ATP + H+ <-> ADP + dCDP in the cytosol. Cytidylate Kinase (EC 2.7.4.14, 2.7.4.25), encoded by lil:LA_1259.
- ATP + dCDP <-> dCTP + ADP in the cytosol. Dcdp Phosphotransferase (EC 2.7.4.6), encoded by lil:LA_4168.
- dCTP + Cytidine <-> CMP + H+ + dCDP in the cytosol. dCTP:cytidine 5'-phosphotransferase (EC 2.7.1.48), encoded by tpx:Turpa_2698.
- H2O + H+ + dCTP <-> NH3 + dUTP in the cytosol. Dctp Deaminase (EC 3.5.4.13), encoded by lil:LA_0072.
- ATP + dUDP <-> dUTP + ADP in the cytosol. Dudp Phosphotransferase (EC 2.7.4.6), encoded by lil:LA_4168.
- H2O + dUTP -> PPi + 2 H+ + dUMP in the cytosol. Dutp Pyrophosphatase (EC 3.6.1.19, 3.6.1.23), encoded by lil:LA_1119 or lil:LA_3666.
- dUMP + 5-10-Methylenetetrahydrofolate + FADH2 <-> dTMP + FAD + Tetrahydrofolate in the cytosol. 5,10-Methylenetetrahydrofolate,Nadph:Dump C-Methyltransferase (EC 2.1.1.148), encoded by cpas:Clopa_4535.
- H2O + dTMP -> Phosphate + Thymidine in the cytosol. 5'-nucleotidase (dTMP) (EC 3.1.3.35, 3.1.3.5), encoded by lil:LA_3874 or pib:BBD41_29180.
- Thymidine + Phosphate <-> deoxyribose-1-phosphate + Thymine in the cytosol. Thymidine:Phosphate Deoxy-Alpha-D-Ribosyltransferase (EC 2.4.2.2, 2.4.2.4), encoded by lil:LA_0973.
- 5-Methylcytosine + H2O + H+ <-> Thymine + NH3 in the cytosol. 5-Methylcytosine aminohydrolase (EC 3.5.4.1), encoded by lil:LA_4330.
- 5-10-Methylenetetrahydrofolate + dUMP -> dTMP + Dihydrofolate in the cytosol. 5,10-Methylenetetrahydrofolate:dUMP C-methyltransferase (EC 2.1.1.45), encoded by lil:LA_0789.
- H2O + dUMP -> Deoxyuridine + Phosphate in the cytosol. 5'-Nucleotidase (Dump) (EC 3.1.3.5), encoded by lil:LA_3874 or pib:BBD41_29180.
- H2O + H+ + Deoxycytidine <-> NH3 + Deoxyuridine in the cytosol. Deoxycytidine aminohydrolase (EC 3.5.4.14, 3.5.4.5), encoded by dau:Daud_2046.
- ATP + H+ + dUMP <-> ADP + dUDP in the cytosol. ATP:dUMP phosphotransferase (EC 2.7.4.4, 2.7.4.9), encoded by lil:LA_0806.
- UDP + trdrd <-> dUDP + H2O + trdox in the cytosol. 2'-Deoxyuridine 5'-diphosphate:oxidized-thioredoxin (EC 1.17.4.1), encoded by lie:LIF_A1928.
- dUTP + Cytidine <-> CMP + H+ + dUDP in the cytosol. dUTP:cytidine 5'-phosphotransferase (EC 2.7.1.48), encoded by tpx:Turpa_2698.
- NADPH + H+ + trdox <-> NADP + trdrd in the cytosol. Thioredoxin Reductase (Nadph) (EC 1.6.4.5, 1.8.1.9), encoded by ssan:NX02_08950 or mjl:Mjls_5689 or sali:L593_11230 or lic:LIC_11470 or bgf:BC1003_5327.
- dGTP + Cytidine <-> CMP + H+ + dGDP in the cytosol. dGTP:cytidine 5'-phosphotransferase (EC 2.7.1.48), encoded by tpx:Turpa_2698.
- Ribose 1-phosphate + Cytosine -> Cytidine + Phosphate in the cytosol. Cytidine:orthophosphate alpha-D-ribosyltransferase (EC 2.4.2.2), encoded by lil:LA_0973.
- UTP + Cytidine <-> UDP + CMP + H+ in the cytosol. UTP:cytidine 5'-phosphotransferase (EC 2.7.1.48), encoded by tpx:Turpa_2698.
- ATP + Cytidine <-> ADP + CMP + H+ in the cytosol. ATP:cytidine 5'-phosphotransferase (EC 2.7.1.-, 2.7.1.213, 2.7.1.48), encoded by tpx:Turpa_2698.
- GTP + Cytidine <-> GDP + CMP + H+ in the cytosol. GTP:cytidine 5'-phosphotransferase (EC 2.7.1.-, 2.7.1.48), encoded by tpx:Turpa_2698.
- H2O + H+ + Cytidine <-> NH3 + Uridine in the cytosol. Cytidine Deaminase (EC 3.5.4.5), encoded by dau:Daud_2046.
- H2O + ATP + L-Glutamine + UTP -> ADP + Phosphate + L-Glutamate + CTP + 2 H+ in the cytosol. CTP synthase (EC 6.3.4.2), encoded by hhm:BN341_18130 or lil:LA_2409.
- CTP + H2O -> PPi + CMP + 2 H+ in the cytosol. Ctp Diphosphohydrolase (Diphosphate-Forming) (EC 3.6.1.-, 3.6.1.65, 3.6.1.8), encoded by pdag:4362423_01603.
- ATP + CDP <-> ADP + CTP in the cytosol. ATP:CDP phosphotransferase (EC 2.7.4.6), encoded by lil:LA_4168.
- H2O + CTP + H+ <-> NH3 + UTP in the cytosol. CTP aminohydrolase (EC 3.5.4.13), encoded by lil:LA_0072.
- ATP + NH3 + UTP -> ADP + Phosphate + CTP + 2 H+ in the cytosol. Utp:Ammonia Ligase (Adp-Forming) (EC 6.3.4.2), encoded by hhm:BN341_18130 or lil:LA_2409.
- ATP + UDP <-> ADP + UTP in the cytosol. ATP:UDP phosphotransferase (EC 2.7.4.6), encoded by lil:LA_4168.
- Hydracrylic acid + NADP <-> 3-Oxopropanoate + NADPH + H+ in the cytosol. 3-Hydroxypropionate:Nadp+ Oxidoreductase (EC 1.1.1.-, 1.1.1.298), encoded by amyt:AMYT_0392.
- Orotidylic acid + H+ -> CO2 + UMP in the cytosol. ODCase (EC 4.1.1.23), encoded by lis:LIL_20251.
- H2O + UDP-glucose -> 2 H+ + Glucose-1-phosphate + UMP in the cytosol. Udpglucose Pyrophosphohydrolase (EC 3.6.1.45, 3.6.1.8, 3.6.1.9), encoded by pdag:4362423_01603.
- H2O + 2 ATP + L-Glutamine + H2CO3 -> 2 ADP + Phosphate + L-Glutamate + 2 H+ + Carbamoylphosphate in the cytosol. CARBPSYN-RXN (EC 6.3.5.5), encoded by lil:LA_1239 or haxi:HAALTHF_04080n or ctc:CTC_01706 or lil:LA_0727.
- Carbamoylphosphate + L-Aspartate -> N-Carbamoyl-L-aspartate + Phosphate + H+ in the cytosol. ASPCARBTRANS-RXN (EC 2.1.3.2), encoded by lil:LA_0778.
- H+ + N-Carbamoyl-L-aspartate <-> H2O + S-Dihydroorotate in the cytosol. Dihydroorotase (EC 3.5.2.3), encoded by lil:LA_3636.
- S-Dihydroorotate + NAD <-> Orotate + NADH + H+ in the cytosol. (S)-Dihydroorotate:Nad+ Oxidoreductase (EC 1.3.1.14, 1.3.3.2), encoded by mjh:JH146_1244.
- PPi + H+ + Orotidylic acid <-> PRPP + Orotate in the cytosol. OPRT (EC 2.4.2.10), encoded by lil:LA_2988.
- S-Dihydroorotate + Chinone <-> Orotate + Quinol in the cytosol. (S)-dihydroorotate:quinone oxidoreductase (EC 1.3.5.2), encoded by lil:LA_4290.
- Cytosine + H2O + H+ -> Uracil + NH3 in the cytosol. Cytosine aminohydrolase (EC 3.5.4.1), encoded by lil:LA_4330.
- ATP + CMP + H+ <-> ADP + CDP in the cytosol. Cytidylate Kinase (EC 2.7.4.14, 2.7.4.25), encoded by lil:LA_1259.
- 2'-Deoxy-5-hydroxymethylcytidine-5'-diphosphate + ATP <-> 2'-Deoxy-5-hydroxymethylcytidine-5'-triphosphate + ADP in the cytosol. Atp:2'-Deoxy-5-Hydroxymethylcytidine-5'-Diphosphate Phosphotransferase (EC 2.7.4.6), encoded by lil:LA_4168.
- H2O + dCMP -> Deoxycytidine + Phosphate in the cytosol. 5'-Nucleotidase (Dcmp) (EC 3.1.3.-, 3.1.3.5), encoded by lil:LA_3874 or pib:BBD41_29180.
- H2O + CMP -> Phosphate + Cytidine in the cytosol. Cytidine-5'-Monophosphate Phosphohydrolase (EC 3.1.3.5, 3.1.3.91), encoded by lil:LA_3874 or pib:BBD41_29180.

Genes: bih:BIP78_1315, cpas:Clopa_4535, amyt:AMYT_0392, lis:LIL_20251, pdag:4362423_01603, lil:LA_0778, lil:LA_3296, lil:LA_1259, lil:LA_1239, haxi:HAALTHF_04080n, ctc:CTC_01706, lil:LA_0727, mjh:JH146_1244, lil:LA_4330, hhm:BN341_18130, lil:LA_2409, ssan:NX02_08950, mjl:Mjls_5689, sali:L593_11230, lic:LIC_11470, bgf:BC1003_5327, lie:LIF_A1928, lis:LIL_50067, lil:LA_0973, lil:LA_4168, lil:LA_1119, lil:LA_3666, lil:LA_0789, lil:LA_2988, lil:LA_3874, pib:BBD41_29180, lil:LA_3636, lil:LA_0806, tpx:Turpa_2698, dau:Daud_2046, lil:LA_4290, lil:LA_0072